A KEGG organism pathway
Organism: Leptospira borgpetersenii JB197 (Prokaryotes > Bacteria > Spirochaetota > Leptospira)
The steps and any description are KEGG's general ones. This genome's genes are matched to them by orthology.

## Reaction sequence 1
(1) D-Glucose 1-phosphate => dTDP-glucose. dTTP + D-Glucose 1-phosphate <=> Diphosphate + dTDP-glucose (R02328, EC 2.7.7.24). Catalysed by glucose-1-phosphate thymidylyltransferase: LBJ_0369, rmlA (LBJ_1184).
(2) dTDP-glucose => dTDP-4-oxo-6-deoxy-D-glucose. dTDP-glucose <=> dTDP-4-oxo-6-deoxy-D-glucose + H2O (R06513, EC 4.2.1.46). Catalysed by dTDP-glucose 4,6-dehydratase: rmlB (LBJ_1183).
(3) dTDP-4-oxo-6-deoxy-D-glucose <=> dTDP-4-dehydro-beta-L-rhamnose (R06514, EC 5.1.3.13). Catalysed by dTDP-4-dehydrorhamnose 3,5-epimerase: rmlC (LBJ_1181).
(4) dTDP-4-dehydro-beta-L-rhamnose => dTDP-L-rhamnose. dTDP-L-rhamnose + NADP+ <=> dTDP-4-dehydro-beta-L-rhamnose + NADPH + H+ (R02777, EC 1.1.1.133). Catalysed by dTDP-4-dehydrorhamnose reductase: LBJ_1163, rmlD (LBJ_1182).

## Reaction sequence 2
(1) GDP-mannose => GDP-4-dehydro-6-deoxy-D-mannose. GDP-mannose <=> GDP-4-dehydro-6-deoxy-D-mannose + H2O (R00888, EC 4.2.1.47). Catalysed by GDPmannose 4,6-dehydratase: gmd (LBJ_0410).
(2) GDP-4-dehydro-6-deoxy-D-mannose => GDP-6-deoxy-D-mannose. GDP-6-deoxy-D-mannose + NAD+ <=> GDP-4-dehydro-6-deoxy-D-mannose + NADH + H+ (R03397, EC 1.1.1.281). Catalysed by GDP-4-dehydro-6-deoxy-D-mannose reductase: LBJ_0170. Alternatively: GDP-6-deoxy-D-mannose + NADP+ <=> GDP-4-dehydro-6-deoxy-D-mannose + NADPH + H+ (R03399, EC 1.1.1.281). Catalysed by GDP-4-dehydro-6-deoxy-D-mannose reductase: LBJ_0170.

## Reaction sequence 3 (genes listed for only part of it)
(1) Sedoheptulose 7-phosphate <=> D-glycero-beta-D-manno-Heptose 7-phosphate (R05645, EC 5.3.1.28). Catalysed by D-sedoheptulose 7-phosphate isomerase: gmhA-2 (LBJ_1142), gmhA-1 (LBJ_1916).
(2) D-glycero-beta-D-manno-Heptose 7-phosphate => D-glycero-beta-D-manno-Heptose 1,7-bisphosphate. ATP + D-glycero-beta-D-manno-Heptose 7-phosphate <=> ADP + D-glycero-beta-D-manno-Heptose 1,7-bisphosphate (R05646, EC 2.7.1.167). Catalysed by D-glycero-beta-D-manno-heptose-7-phosphate kinase: LBJ_1453.
(3) D-glycero-beta-D-manno-Heptose 1,7-bisphosphate => D-glycero-beta-D-manno-Heptose 1-phosphate. Reaction R05647. No gene is listed for this step.
(4) D-glycero-beta-D-manno-Heptose 1-phosphate => ADP-D-glycero-beta-D-manno-heptose. ATP + D-glycero-beta-D-manno-Heptose 1-phosphate <=> Diphosphate + ADP-D-glycero-beta-D-manno-heptose (R05644, EC 2.7.7.70). Catalysed by D-glycero-beta-D-manno-heptose 1-phosphate adenylyltransferase: LBJ_1452.
(5) ADP-D-glycero-beta-D-manno-heptose <=> ADP-L-glycero-beta-D-manno-heptose (R05176, EC 5.1.3.20). Catalysed by ADP-L-glycero-D-manno-heptose 6-epimerase: LBJ_1298.

## Reaction sequence 4 (genes listed for only part of it)
(1) D-Ribulose 5-phosphate <=> D-Arabinose 5-phosphate. D-Arabinose 5-phosphate <=> D-Ribulose 5-phosphate (R01530, EC 5.3.1.13). Catalysed by arabinose-5-phosphate isomerase: LBJ_0034.
(2) D-Arabinose 5-phosphate => 3-Deoxy-D-manno-octulosonate 8-phosphate. 3-Deoxy-D-manno-octulosonate 8-phosphate + Orthophosphate <=> Phosphoenolpyruvate + D-Arabinose 5-phosphate + H2O (R03254, EC 2.5.1.55). Catalysed by 2-dehydro-3-deoxyphosphooctonate aldolase (KDO 8-P synthase): kdsA (LBJ_1450).
(3) 3-Deoxy-D-manno-octulosonate 8-phosphate => 3-Deoxy-D-manno-octulosonate. Reaction R03350. No gene is listed for this step.
(4) 3-Deoxy-D-manno-octulosonate => CMP-3-deoxy-D-manno-octulosonate. CTP + 3-Deoxy-D-manno-octulosonate <=> Diphosphate + CMP-3-deoxy-D-manno-octulosonate (R03351, EC 2.7.7.38). Catalysed by 3-deoxy-manno-octulosonate cytidylyltransferase (CMP-KDO synthetase): kdsB-1 (LBJ_0338), kdsB-2 (LBJ_1144).

## Reaction sequence 5 (genes listed for only part of it)
(1) UDP-N-acetyl-alpha-D-glucosamine => UDP-2-acetamido-2,6-dideoxy-beta-L-arabino-hexos-4-ulose. UDP-N-acetyl-alpha-D-glucosamine <=> UDP-2-acetamido-2,6-dideoxy-beta-L-arabino-hexos-4-ulose + H2O (R09697, EC 4.2.1.115). Catalysed by UDP-N-acetylglucosamine 4,6-dehydratase: LBJ_1164.
(2) UDP-2-acetamido-2,6-dideoxy-beta-L-arabino-hexos-4-ulose => UDP-2-acetamido-2,6-dideoxy-beta-L-lyxo-4-hexulose. Reaction R12553. No gene is listed for this step.
(3) UDP-2-acetamido-2,6-dideoxy-beta-L-lyxo-4-hexulose => UDP-2-acetamido-2,6-dideoxy-beta-L-talose. Reaction R12552. No gene is listed for this step.
(4) UDP-2-acetamido-2,6-dideoxy-beta-L-talose <=> UDP-N-acetyl-beta-L-fucosamine (R10676, EC 5.1.3.28). Catalysed by UDP-N-acetyl-L-fucosamine synthase: LBJ_1165.

## Further reactions
- UDP-glucose => UDP-glucuronate. UDP-glucose + H2O + 2 NAD+ <=> UDP-glucuronate + 2 NADH + 2 H+ (R00286, EC 1.1.1.22). Catalysed by UDPglucose 6-dehydrogenase: ugd (LBJ_0959).
- CDP-3,6-dideoxy-D-glucose <=> CDP-3,6-dideoxy-D-mannose (R04266, EC 5.1.3.10). Catalysed by CDP-paratose 2-epimerase: LBJ_0629.
- Sedoheptulose 7-phosphate <=> D-glycero-alpha-D-manno-Heptose 7-phosphate (R09769, EC 5.3.1.28). Catalysed by D-sedoheptulose 7-phosphate isomerase: gmhA-2, gmhA-1.
- 2,4-Diacetamido-2,4,6-trideoxy-D-mannopyranose => N,N'-Diacetyllegionaminate. 2,4-Diacetamido-2,4,6-trideoxy-D-mannopyranose + Phosphoenolpyruvate + H2O <=> N,N'-Diacetyllegionaminate + Orthophosphate (R10304, EC 2.5.1.101). Catalysed by N,N'-diacetyllegionaminate synthase: LBJ_1133.
- GDP-4-dehydro-6-deoxy-D-mannose => GDP-L-fucose. GDP-L-fucose + NADP+ <=> GDP-4-dehydro-6-deoxy-D-mannose + NADPH + H+ (R05692, EC 1.1.1.271). Catalysed by GDP-L-fucose synthase: LBJ_1111.
- UDP-N-acetyl-alpha-D-glucosamine <=> UDP-N-acetyl-D-mannosamine (R00420, EC 5.1.3.14). Catalysed by UDP-N-acetylglucosamine 2-epimerase (non-hydrolysing): LBJ_1165.
- D-Mannose 1-phosphate <=> GDP-mannose. GTP + D-Mannose 1-phosphate <=> Diphosphate + GDP-mannose (R00885, EC 2.7.7.13). Catalysed by mannose-1-phosphate guanylyltransferase: manC (LBJ_1700).
- D-Glucose 1-phosphate <=> UDP-glucose. UTP + D-Glucose 1-phosphate <=> Diphosphate + UDP-glucose (R00289, EC 2.7.7.9). Catalysed by UTP--glucose-1-phosphate uridylyltransferase: LBJ_4113.
- N-Acetyl-alpha-D-glucosamine 1-phosphate => UDP-N-acetyl-alpha-D-glucosamine. UTP + N-Acetyl-alpha-D-glucosamine 1-phosphate <=> Diphosphate + UDP-N-acetyl-alpha-D-glucosamine (R00416, EC 2.7.7.23). Catalysed by UDP-N-acetylglucosamine pyrophosphorylase: glmU (LBJ_2586).

## Compounds on the reference map, across all species
UDP-glucose; UDP-N-acetyl-alpha-D-glucosamine; UDP-alpha-D-galactose; D-Fructose 6-phosphate; GDP-mannose; D-Glucose 1-phosphate; CMP-N-acetylneuraminate; UDP-glucuronate; UDP-N-acetyl-D-galactosamine; N-Acetylneuraminate; D-Mannose 6-phosphate; GDP-L-fucose; CDP-glucose; UDP-D-galacturonate; D-Mannose 1-phosphate; N-Acetyl-D-mannosamine; dTDP-4-dehydro-beta-L-rhamnose; dTDP-glucose; UDP-N-acetyl-D-mannosamine; CDP-4-dehydro-6-deoxy-D-glucose; GDP-4-dehydro-6-deoxy-D-mannose; CDP-abequose; UDP-L-iduronate; GDP-6-deoxy-D-talose; GDP-6-deoxy-D-mannose; dTDP-6-deoxy-beta-L-talose; dTDP-L-rhamnose; CDP-3,6-dideoxy-D-glucose; CDP-3,6-dideoxy-D-mannose; UDP-alpha-D-galactofuranose; dTDP-4-amino-4,6-dideoxy-D-glucose; CDP-4-dehydro-3,6-dideoxy-D-glucose; dTDP-4-amino-4,6-dideoxy-D-galactose; N-Acetyl-alpha-D-glucosamine 1-phosphate; UDP-N-acetyl-2-amino-2-deoxy-D-glucuronate; UDP-2-acetamido-4-dehydro-2,6-dideoxyglucose; UDP-2-acetamido-4-amino-2,4,6-trideoxy-alpha-D-glucose; dTDP-4-acetamido-4,6-dideoxy-D-glucose; UDP-N-acetyl-D-mannosaminouronate; dTDP-D-fucose; dTDP-4-oxo-6-deoxy-D-glucose; dTDP-3-oxo-6-deoxy-D-glucose; dTDP-3-amino-3,6-dideoxy-D-glucose; UDP-N-acetyl-D-galactosaminuronic acid; CDP-4-dehydro-3,6-dideoxy-D-glucose epimer; CDP-ascarylose; UDP-2,3-diacetamido-2,3-dideoxy-alpha-D-glucuronate; UDP-2,3-diacetamido-2,3-dideoxy-alpha-D-mannuronate; UDP-2-acetamido-2,6-dideoxy-beta-L-arabino-hexos-4-ulose; dTDP-3-amino-3,6-dideoxy-alpha-D-galactopyranose; dTDP-3-dehydro-6-deoxy-alpha-D-galactopyranose; UDP-4-amino-4,6-dideoxy-N-acetyl-beta-L-altrosamine; UDP-2,4-bis(acetamido)-2,4,6-trideoxy-beta-L-altropyranose; 2,4-Bis(acetamido)-2,4,6-trideoxy-beta-L-altropyranose; Pseudaminic acid; CMP-pseudaminic acid; dTDP-3-acetamido-3,6-dideoxy-alpha-D-galactopyranose; UDP-2-acetamido-3-amino-2,3-dideoxy-alpha-D-glucuronate; UDP-2-acetamido-2-deoxy-alpha-D-ribo-hex-3-uluronate; dTDP-4-acetamido-4,6-dideoxy-alpha-D-galactose; GDP-4-dehydro-3,6-dideoxy-alpha-D-mannose; GDP-beta-L-colitose; GDP-4-amino-4,6-dideoxy-alpha-D-mannose; GDP-4-acetamido-4,6-dideoxy-alpha-D-mannose; dTDP-alpha-D-fucofuranose; UDP-2-acetamido-2,6-dideoxy-beta-L-talose; UDP-2-acetamido-2,6-dideoxy-beta-L-lyxo-4-hexulose; UDP-N-acetyl-beta-L-fucosamine; UDP-2-acetamido-2-deoxy-alpha-D-galacturonamide; UDP-2,3-dideoxy-2-acetamido-3-acetamidino-alpha-D-mannuronic acid; UDP-2-acetamido-4-(D-alanylamino)-2,4,6-trideoxy-alpha-D-glucopyranose; UDP-2-acetamido-4-(D-alanylamino)-2,4,6-trideoxy-alpha-D-mannopyranose; 2-Acetamido-4-(D-alanylamino)-2,4,6-trideoxy-D-mannopyranose; 5-N-Acetyl-7-N-(D-alanyl)-legionaminic acid; CMP-5-N-acetyl-7-N-(D-alanyl)-legionaminic acid; UDP-2,4-diacetamido-2,4,6-trideoxy-beta-L-idose; UDP-2,4-diacetamido-2,4,6-trideoxy-beta-L-gulose; 2,4-Diacetamido-2,4,6-trideoxy-beta-L-gulose; 5,7-Diacetamido-3,5,7,9-tetradeoxy-L-glycero-D-galacto-non-2-ulosonic acid; CMP-5,7-diacetamido-3,5,7,9-tetradeoxy-L-glycero-D-galacto-non-2-ulosonic acid; dTDP-3-acetamido-3,6-dideoxy-alpha-D-glucose; UDP-2-acetamido-2,6-dideoxy-beta-L-mannose; UDP-2-acetamido-2,6-dideoxy-beta-L-glucose; UDP-2-acetamido-2,6-dideoxy-alpha-D-galactose; UDP-2-acetamido-2,6-dideoxy-alpha-D-glucose; UDP-2,6-dideoxy-2-acetamidino-beta-L-galactose; UDP-4-amino-4,6-dideoxy-N-acetyl-beta-L-idosamine; GDP-N-formyl-alpha-D-perosamine; UDP-2-acetamido-4-amino-2,4,6-trideoxy-D-galactose; UDP-2-acetamido-2-deoxy-L-altruronic acid

The pathway described above: O-Antigen nucleotide sugar biosynthesis - Leptospira borgpetersenii JB197
KEGG pathway lbj00541
Class: Metabolism > Glycan biosynthesis and metabolism

The O-antigen is a repetitive glycan polymer with a repeat unit of two to six sugar residues, and comprises the outermost and immunogenic domain of the lipopolysaccharide (map00540). Most of the sugar residues are derived from nucleotide sugars and the genes for their biosynthesis seem to be well conserved among Gram-negative bacterial species. They include UDP-sugars synthesized from Glc-1P via UDP-Glc or from GlcNAc-1P via UDP-GlcNAc, GDP-sugars synthesized from Fru-6P via GDP-Man, and dTDP-sugars and CDP-sugars synthesized from Glc-1P via dTDP-Glc and CDP-Glc, respectively. CMP-sugars are also synthesized from UDP-GlcNAc. The O-antigen nucleotide sugar biosynthesis genes often form gene clusters with glycosyltransferase genes and other processing genes such as for translocation and polymerization.

## Modules complete in this genome
- dTDP-L-Rha biosynthesis, Glc-1P => dTDP-L-Rha (M00793)
- GDP-L-Fuc biosynthesis, GDP-Man => GDP-L-Fuc (M01016)
- GDP-D-Rha4N biosynthesis, Fru-6P => GDP-D-Rha4N (M01006)
- GDP-D-Rha biosynthesis, GDP-Man => GDP-D-Rha (M01018)

## Related pathways
- Amino sugar and nucleotide sugar metabolism
